Path2Models BMID000000142015: Sulfur metabolism
Organism: Chlamydia trachomatis serovar A (strain A2497)
5 reactions and 2 genes.
The model assigns no subsystems; reactions are grouped by the KEGG pathway of their KEGG reaction, so a group may be only a fragment of its pathway. Arrows are two-way because the pipeline did not curate directions.

1. 3'-Phospho-5'-adenylyl sulfate 3'-phosphohydrolase (MNXR966_i), EC 3.1.3.7
   H2O + 3'-phosphoadenosine-5'-phosphosulfate <=> adenosine 5'-phosphosulfate + phosphate  (intracellular)
   Genes: CTR_7781

2. ATP:adenylylsulfate 3'-phosphotransferase (MNXR513_i), EC 2.7.1.25
   H(+) + 3'-phosphoadenosine-5'-phosphosulfate + ADP <=> adenosine 5'-phosphosulfate + ATP  (intracellular)
   Genes: CTR_7781

3. hydrogen-sulfide:NADP+ oxidoreductase (MNXR32737_i), EC 1.8.1.2, 1.8.2.2
   3 H2O + 3 NADP(+) + hydrogen sulfide <=> 3 H(+) + 3 NADPH + HSO(3)(-)  (intracellular)
   Genes: CTR_4361

4. Hydrogen-sulfide:ferredoxin oxidoreductase (MNXR56739_i), EC 1.8.7.1
   8 H(+) + 3 reduced ferredoxin + HSO(3)(-) <=> 3 oxidized ferredoxin + 3 H2O + hydrogen sulfide  (intracellular)
   Genes: CTR_4361

5. hydrogen-sulfide:acceptor oxidoreductase (MNXR56720_i), EC 1.8.99.1
   3 H2O + hydrogen sulfide + an oxidized electron acceptor <=> 6 H(+) + AH2 + HSO(3)(-)  (intracellular)
   Genes: CTR_4361

Genes: CTR_7781, CTR_4361